SRR9220622.asm1 (Gibbons-Lab/2021_microbiome_course_data): Fatty acid activation
Organism: an organism or community that the file does not name
7 reactions and 7 genes.
The model file names no subsystems; reactions are grouped by the subsystem or pathway that their identifiers have in BiGG, VMH, KEGG or MetaCyc, so a group may be only a fragment of its pathway.

1. Fatty acid  CoA ligase  hexadecanoate (FACOAL160), EC 6.2.1.3
   ATP + Coenzyme A + Hexadecanoate (n-C16:0) -> AMP + Palmitoyl-CoA (n-C16:0CoA) + Diphosphate  (cytosol)
   Genes: k141_136_4 or k141_247_153 or k141_266_15 or k141_411_180 or k141_411_75 or k141_49_8

2. Fatty acid  CoA ligase  hexadecenoate (FACOAL161)
   ATP + Coenzyme A + Hexadecenoate (n-C16:1) -> AMP + Hexadecenoyl-CoA (n-C16:1CoA) + Diphosphate  (cytosol)
   Genes: k141_247_153 or k141_266_15 or k141_411_180 or k141_411_75 or k141_49_8

3. Fatty acid  CoA ligase  octadecanoate (FACOAL180), EC 6.2.1.3
   ATP + Coenzyme A + Octadecanoate (n-C18:0) -> AMP + Diphosphate + Stearoyl-CoA (n-C18:0CoA)  (cytosol)
   Genes: k141_247_153 or k141_266_15 or k141_411_180 or k141_49_8

4. Fatty acid  CoA ligase  octadecenoate (FACOAL181)
   ATP + Coenzyme A + Octadecenoate (n-C18:1) -> AMP + Octadecenoyl-CoA (n-C18:1CoA) + Diphosphate  (cytosol)
   Genes: k141_136_4 or k141_247_153 or k141_266_15 or k141_411_180 or k141_411_75 or k141_49_8 or k141_69_40

5. Fatty-acid--CoA ligase (FACOAL1812)
   ATP + Coenzyme A + Vaccenic acid -> AMP + Diphosphate + Vaccenyl coenzyme A  (cytosol)
   Genes: k141_411_180

6. Linoleic acid:CoA ligase (AMP-forming) (FACOAL1821), EC 6.2.1.3
   ATP + Coenzyme A + Linoleic acid (all cis C18:2) n-6 -> AMP + Linoleic coenzyme A + Diphosphate  (cytosol)
   Genes: k141_247_153 or k141_266_15 or k141_411_180 or k141_49_8

7. Fatty-acid--CoA ligase (octanoate) (FACOAL80), EC 6.2.1.3
   ATP + Coenzyme A + Octanoate (n-C8:0) -> AMP + Octanoyl-CoA (n-C8:0CoA) + Diphosphate  (cytosol)
   Genes: k141_136_4 or k141_247_153 or k141_266_15 or k141_411_180 or k141_49_8